Lysine metabolism in Blautia torques ERR1203943
Subsystem of AGORA2 Blautia torques ERR1203943, a genome-scale metabolic model of Blautia torques ERR1203943, version 2.01. It holds 7 reactions and 6 genes.

1. L,L-diaminopimelate aminotransferase (26DAPLLAT), EC 2.6.1.83
   LL-2,6-Diaminoheptanedioate + 2-Oxoglutarate ⇌ L-glutamate + Water + proton + 2,3,4,5-Tetrahydrodipicolinate  (cytosol)
   Genes: ERR1203943.contigs.RAST.CDS.497

2. Dihydrodipicolinate reductase (NADPH), reversible (DHDPRyr), EC 1.3.1.26
   2,3-Dihydrodipicolinate + proton + Nicotinamide adenine dinucleotide phosphate - reduced ⇌ Nicotinamide adenine dinucleotide phosphate + 2,3,4,5-Tetrahydrodipicolinate  (cytosol)

3. diaminopimelate epimerase (DAPE), EC 5.1.1.7
   LL-2,6-Diaminoheptanedioate ⇌ meso-2,6-Diaminoheptanedioate  (cytosol)
   Genes: ERR1203943.contigs.RAST.CDS.1042

4. diaminopimelate decarboxylase (DAPDC), EC 4.1.1.20
   meso-2,6-Diaminoheptanedioate + proton → Carbon dioxide + L-lysine  (cytosol)
   Genes: ERR1203943.contigs.RAST.CDS.2398 or ERR1203943.contigs.RAST.CDS.2748

5. lysine decarboxylase (LYSDC), EC 4.1.1.18
   proton + L-lysine → 1,5-Diaminopentane + Carbon dioxide  (cytosol)
   Genes: ERR1203943.contigs.RAST.CDS.253 or ERR1203943.contigs.RAST.CDS.670

6. dihydrodipicolinate synthase (DHDPS), EC 4.3.3.7
   L-Aspartate 4-semialdehyde + Pyruvate → 2,3-Dihydrodipicolinate + 2 Water + proton  (cytosol)

7. L-2-Amino-6-oxopimelate conversion to 2,3,4,5-Tetrahydrodipicolinate (spontaneous) (L2A6ODs)
   L-2-Amino-6-oxopimelate → Water + proton + 2,3,4,5-Tetrahydrodipicolinate  (cytosol)

Genes: ERR1203943.contigs.RAST.CDS.497, ERR1203943.contigs.RAST.CDS.2398, ERR1203943.contigs.RAST.CDS.2748, ERR1203943.contigs.RAST.CDS.1042, ERR1203943.contigs.RAST.CDS.253, ERR1203943.contigs.RAST.CDS.670